One subsystem of 290338.8 (emmamglass/ProbioticsAndWomensHealth), a genome-scale metabolic model of Citrobacter koseri ATCC BAA-895: 43 reactions and 37 genes.
The model file names no subsystems; reactions are grouped by the subsystem or pathway that their identifiers have in BiGG, VMH, KEGG or MetaCyc, so a group may be only a fragment of its pathway.
Gene identifiers with a prefix, such as cko:CKO_03181, appear to be sequence matches in KEGG and can belong to other species.

reaction | equation | compartment | EC | gene rule | PMID
ACCOACr | H2CO3 + ATP + Acetyl-CoA -> Malonyl-CoA + ADP + Phosphate + H+ | cytosol | 6.4.1.2 | cko:CKO_03181 or cko:CKO_00470 or cko:CKO_04667 or cko:CKO_04666 or sty:STY2597 | -
FabD | H+ + Malonyl-CoA + ACP <-> CoA + Malonyl-acyl-carrierprotein- | cytosol | 2.3.1.39, 2.3.1.85, 2.3.1.86 | cko:CKO_01966 or cko:CKO_04762 or kpp:A79E_1668 | -
3-oxo-hexanoyl-[acyl-carrier protein] synthase | Butyryl-ACP + Malonyl-acyl-carrierprotein- <-> 3-Oxohexanoyl-[acp] + ACP + CO2 | cytosol | 2.3.1.179, 2.3.1.180, 2.3.1.41 | cko:CKO_04924 or salu:DC74_5495 or cko:CKO_00462 or pary:A4V02_06315 or cir:C2U53_20500 or cell:CBR65_03450 or cko:CKO_04921 or sof:NCTC11214_00600 or aok:A3BBH6_12050 | -
3-Hydroxyhexanoyl-[Acyl-Carrier Protein] Reductase | D-3-Hydroxyhexanoyl-[acp] + NADP <-> NADPH + 3-Oxohexanoyl-[acp] | cytosol | 1.1.1.100, 2.3.1.85, 2.3.1.86 | cko:CKO_04923 or dwd:DSCW_59070 or sof:NCTC11214_00598 or cko:CKO_01965 or cko:CKO_03730 or rbar:AWN76_013515 or pchi:PC41400_16095 or abas:ACPOL_1082 or cdn:BN940_01441 | -
3-oxoacyl-[acyl-carrier-protein] synthase | Myristoyl-ACP + Malonyl-acyl-carrierprotein- <-> 3-oxohexadecanoyl-acp + CO2 + ACP | cytosol | 2.3.1.179, 2.3.1.180, 2.3.1.41 | cko:CKO_04924 or salu:DC74_5495 or cko:CKO_00462 or pary:A4V02_06315 or cir:C2U53_20500 or cell:CBR65_03450 or cko:CKO_04921 or sof:NCTC11214_00600 or aok:A3BBH6_12050 | -
(3R)-3-Hydroxypalmitoyl-[acyl-carrier-protein]:NADP+ oxidoreductase | R-3-hydroxypalmitoyl-acyl-carrierprotein- + NADP + 2 H+ <-> NADPH + 3-oxohexadecanoyl-acp | cytosol | 1.1.1.100, 2.3.1.85, 2.3.1.86 | cko:CKO_04923 or dwd:DSCW_59070 or sof:NCTC11214_00598 or cko:CKO_01965 or cko:CKO_03730 or rbar:AWN76_013515 or pchi:PC41400_16095 or abas:ACPOL_1082 or cdn:BN940_01441 | -
3-oxo-decanoyl-[acyl-carrier protein] synthase | Octanoyl-ACP + Malonyl-acyl-carrierprotein- <-> 3-oxodecanoyl-acp + CO2 + ACP | cytosol | 2.3.1.179, 2.3.1.180, 2.3.1.41 | cko:CKO_04924 or salu:DC74_5495 or cko:CKO_00462 or pary:A4V02_06315 or cir:C2U53_20500 or cell:CBR65_03450 or cko:CKO_04921 or sof:NCTC11214_00600 or aok:A3BBH6_12050 | -
(3R)-3-Hydroxydecanoyl-[acyl-carrier-protein]:NADP+ oxidoreductase | (R)-3-Hydroxydecanoyl-[acyl-carrier protein] + NADP <-> NADPH + H+ + 3-oxodecanoyl-acp | cytosol | 1.1.1.100, 2.3.1.85, 2.3.1.86 | cko:CKO_04923 or dwd:DSCW_59070 or sof:NCTC11214_00598 or cko:CKO_01965 or cko:CKO_03730 or rbar:AWN76_013515 or pchi:PC41400_16095 or abas:ACPOL_1082 or cdn:BN940_01441 | -
Beta-Ketoacyl-Acp Synthetase | Dodecanoyl-ACP + Malonyl-acyl-carrierprotein- <-> 3-oxotetradecanoyl-acp + CO2 + ACP | cytosol | 2.3.1.179, 2.3.1.180, 2.3.1.41 | cko:CKO_04924 or salu:DC74_5495 or cko:CKO_00462 or pary:A4V02_06315 or cir:C2U53_20500 or cell:CBR65_03450 or cko:CKO_04921 or sof:NCTC11214_00600 or aok:A3BBH6_12050 | -
3-Oxo-Meristoyl-[Acyl-Carrier Protein] Reductase | NADP + HMA <-> NADPH + 3-oxotetradecanoyl-acp | cytosol | 1.1.1.100, 2.3.1.85, 2.3.1.86 | cko:CKO_04923 or dwd:DSCW_59070 or sof:NCTC11214_00598 or cko:CKO_01965 or cko:CKO_03730 or rbar:AWN76_013515 or pchi:PC41400_16095 or abas:ACPOL_1082 or cdn:BN940_01441 | -
3-oxo-octanoyl-[acyl-carrier protein] synthase | Hexanoyl-ACP + H+ + Malonyl-acyl-carrierprotein- <-> 3-oxooctanoyl-acp + CO2 + ACP | cytosol | 2.3.1.179, 2.3.1.180, 2.3.1.41 | cko:CKO_04924 or salu:DC74_5495 or cko:CKO_00462 or pary:A4V02_06315 or cir:C2U53_20500 or cell:CBR65_03450 or cko:CKO_04921 or sof:NCTC11214_00600 or aok:A3BBH6_12050 | -
(3R)-3-Hydroxyoctanoyl-[acyl-carrier-protein]:NADP+ oxidoreductase | (R)-3-Hydroxyoctanoyl-[acyl-carrier protein] + NADP <-> NADPH + H+ + 3-oxooctanoyl-acp | cytosol | 1.1.1.100, 2.3.1.85, 2.3.1.86 | cko:CKO_04923 or dwd:DSCW_59070 or sof:NCTC11214_00598 or cko:CKO_01965 or cko:CKO_03730 or rbar:AWN76_013515 or pchi:PC41400_16095 or abas:ACPOL_1082 or cdn:BN940_01441 | -
Acetoacetyl-[Acyl-Carrier Protein] Synthase | Acetyl-ACP + Malonyl-acyl-carrierprotein- <-> Acetoacetyl-ACP + CO2 + ACP | cytosol | 2.3.1.179, 2.3.1.180, 2.3.1.41 | cko:CKO_04924 or salu:DC74_5495 or cko:CKO_00462 or pary:A4V02_06315 or cir:C2U53_20500 or cell:CBR65_03450 or cko:CKO_04921 or sof:NCTC11214_00600 or aok:A3BBH6_12050 | -
(3R)-3-Hydroxybutanoyl-[acyl-carrier protein]:NADP+ oxidoreductase | (R)-3-Hydroxybutanoyl-[acyl-carrier protein] + NADP <-> NADPH + Acetoacetyl-ACP | cytosol | 1.1.1.100, 2.3.1.85, 2.3.1.86 | cko:CKO_04923 or dwd:DSCW_59070 or sof:NCTC11214_00598 or cko:CKO_01965 or cko:CKO_03730 or rbar:AWN76_013515 or pchi:PC41400_16095 or abas:ACPOL_1082 or cdn:BN940_01441 | -
3-oxo-dodecanoyl-[acyl-carrier protein] synthase | Decanoyl-ACP + Malonyl-acyl-carrierprotein- <-> 3-oxododecanoyl-acp + CO2 + ACP | cytosol | 2.3.1.179, 2.3.1.180, 2.3.1.41 | cko:CKO_04924 or salu:DC74_5495 or cko:CKO_00462 or pary:A4V02_06315 or cir:C2U53_20500 or cell:CBR65_03450 or cko:CKO_04921 or sof:NCTC11214_00600 or aok:A3BBH6_12050 | -
3-Oxo-Dodecanoyl-[Acyl-Carrier Protein] Reductase | D-3-Hydroxydodecanoyl-[acp] + NADP <-> NADPH + 3-oxododecanoyl-acp | cytosol | 1.1.1.100, 2.3.1.85, 2.3.1.86 | cko:CKO_04923 or dwd:DSCW_59070 or sof:NCTC11214_00598 or cko:CKO_01965 or cko:CKO_03730 or rbar:AWN76_013515 or pchi:PC41400_16095 or abas:ACPOL_1082 or cdn:BN940_01441 | -
3-Oxoacyl-[Acyl-Carrier-Protein] Synthase Homolog | hexadecanoyl-acp + H+ + Malonyl-acyl-carrierprotein- <-> 3-Oxostearoyl-[acp] + CO2 + ACP | cytosol | 2.3.1.-, 2.3.1.179, 2.3.1.41 | cko:CKO_04924 or salu:DC74_5495 or cko:CKO_00462 or pary:A4V02_06315 or cir:C2U53_20500 or cell:CBR65_03450 or cko:CKO_04921 or sof:NCTC11214_00600 or aok:A3BBH6_12050 | -
Fatty-Acyl-Acp Hydrolase (N-C8:0) | H2O + Octanoyl-ACP <-> octanoate + H+ + ACP | cytosol | 3.1.2.-, 3.1.2.14 | fis:FIS3754_49820 or beo:BEH_10690 | -
Fatty-Acyl-Acp Hydrolase (N-C10:0) | H2O + Decanoyl-ACP <-> Decanoate + H+ + ACP | cytosol | 3.1.2.-, 3.1.2.14 | fis:FIS3754_49820 or beo:BEH_10690 | -
3.1.2.21-RXN | H2O + Dodecanoyl-ACP <-> ddca + H+ + ACP | cytosol | 3.1.2.14, 3.1.2.21 | fis:FIS3754_49820 or beo:BEH_10690 | -
Fatty-Acid Synthase | (R)-3-Hydroxyoctanoyl-[acyl-carrier protein] <-> (2E)-Octenoyl-[acp] + H2O | cytosol | 2.3.1.85, 2.3.1.86, 4.2.1.58 | rgl:CS053_06415 or cko:CKO_02114 or cro:ROD_01831 | -
Trans Oct-2-Enoyl-[Acp] Reductase | NAD + Octanoyl-ACP <-> NADH + H+ + (2E)-Octenoyl-[acp] | cytosol | 1.3.1.9, 2.3.1.86 | stk:STP_0206 or cko:CKO_01375 | -
Enoyl-[Acyl-Carrier-Protein] Reductase (Nadph) (N-C8:0) | NADPH + H+ + (2E)-Octenoyl-[acp] <-> NADP + Octanoyl-ACP | cytosol | 1.3.1.10, 1.3.1.39, 2.3.1.85 | cko:CKO_01375 | -
Fatty-Acid Synthase | D-3-Hydroxyhexanoyl-[acp] <-> (2E)-Hexenoyl-[acp] + H2O | cytosol | 2.3.1.85, 2.3.1.86, 4.2.1.58 | rgl:CS053_06415 or cko:CKO_02114 or cro:ROD_01831 | -
Trans Hex-2-Enoyl-[Acp]-Reductase | NAD + Hexanoyl-ACP <-> NADH + H+ + (2E)-Hexenoyl-[acp] | cytosol | 1.3.1.9, 2.3.1.86 | stk:STP_0206 or cko:CKO_01375 | -
Enoyl-[Acyl-Carrier-Protein] Reductase (Nadph) (N-C6:0) | NADPH + H+ + (2E)-Hexenoyl-[acp] <-> NADP + Hexanoyl-ACP | cytosol | 1.3.1.10, 1.3.1.39, 2.3.1.85 | cko:CKO_01375 | -
Fatty-Acid Synthase | (R)-3-Hydroxydecanoyl-[acyl-carrier protein] <-> (2E)-Decenoyl-[acp] + H2O + H+ | cytosol | 2.3.1.85, 2.3.1.86, 4.2.1.58 | rgl:CS053_06415 or cko:CKO_02114 or cro:ROD_01831 | -
decenoyl-[acyl-carrier-protein] delta2-trans-delta3-cis-isomerase | (2E)-Decenoyl-[acp] <-> cis-3-Decenoyl-[acyl-carrier protein] | cytosol | 5.3.3.14 | cko:CKO_02114 | -
2enoyl-acp reductase (c10:0) | NAD + Decanoyl-ACP <-> NADH + 2 H+ + (2E)-Decenoyl-[acp] | cytosol | 1.3.1.9, 2.3.1.86 | stk:STP_0206 or cko:CKO_01375 | -
Enoyl-[Acyl-Carrier-Protein] Reductase (Nadph) (N-C10:0) | NADPH + 2 H+ + (2E)-Decenoyl-[acp] <-> NADP + Decanoyl-ACP | cytosol | 1.3.1.10, 2.3.1.85 | cko:CKO_01375 | -
Crotonoyl-[Acyl-Carrier-Protein] Hydratase | (R)-3-Hydroxybutanoyl-[acyl-carrier protein] <-> But-2-enoyl-[acyl-carrier protein] + H2O | cytosol | 4.2.1.58 | rgl:CS053_06415 or cko:CKO_02114 or cro:ROD_01831 | -
2enoyl-acp reductase (c4:0) | NAD + Butyryl-ACP <-> NADH + 2 H+ + But-2-enoyl-[acyl-carrier protein] | cytosol | 1.3.1.9, 2.3.1.86 | stk:STP_0206 or cko:CKO_01375 | -
Enoyl-[Acyl-Carrier-Protein] Reductase (Nadph) (N-C4:0) | NADPH + 2 H+ + But-2-enoyl-[acyl-carrier protein] <-> NADP + Butyryl-ACP | cytosol | 1.3.1.10 | cko:CKO_01375 | -
Fatty-Acid Synthase | D-3-Hydroxydodecanoyl-[acp] <-> (2E)-Dodecenoyl-[acp] + H2O | cytosol | 2.3.1.85, 2.3.1.86, 4.2.1.58 | rgl:CS053_06415 or cko:CKO_02114 or cro:ROD_01831 | -
Trans Dodec-2-Enoyl-[Acp] Reductase | NAD + Dodecanoyl-ACP <-> NADH + 2 H+ + (2E)-Dodecenoyl-[acp] | cytosol | 1.3.1.9, 2.3.1.86 | stk:STP_0206 or cko:CKO_01375 | -
Enoyl-[Acyl-Carrier-Protein] Reductase (Nadph) (N-C12:0) | NADPH + 2 H+ + (2E)-Dodecenoyl-[acp] <-> NADP + Dodecanoyl-ACP | cytosol | 1.3.1.10, 1.3.1.39, 2.3.1.85 | cko:CKO_01375 | -
Fatty-Acid Synthase | HMA <-> (2E)-Tetradecenoyl-[acp] + H2O | cytosol | 2.3.1.85, 2.3.1.86, 4.2.1.59 | rgl:CS053_06415 or cko:CKO_02114 or cro:ROD_01831 | -
C-acyltransferase(decarboxylating, oxoacyl- and enoyl-reducing) | NAD + Myristoyl-ACP <-> NADH + 2 H+ + (2E)-Tetradecenoyl-[acp] | cytosol | 1.3.1.9, 2.3.1.86 | stk:STP_0206 or cko:CKO_01375 | -
C-acyltransferase(decarboxylating, oxoacyl- and enoyl-reducing and | NADP + Myristoyl-ACP <-> NADPH + 2 H+ + (2E)-Tetradecenoyl-[acp] | cytosol | 1.3.1.10, 2.3.1.85 | cko:CKO_01375 | -
Fatty-Acid Synthase | 2 H+ + R-3-hydroxypalmitoyl-acyl-carrierprotein- <-> (2E)-Hexadecenoyl-[acp] + H2O | cytosol | 2.3.1.85, 2.3.1.86, 4.2.1.61 | rgl:CS053_06415 or cko:CKO_02114 or cro:ROD_01831 | -
2enoyl-acp reductase (c16:0) | NAD + hexadecanoyl-acp <-> NADH + H+ + (2E)-Hexadecenoyl-[acp] | cytosol | 1.3.1.9, 2.3.1.86 | stk:STP_0206 or cko:CKO_01375 | -
Hexadecanoyl-[Acyl-Carrier Protein:Malonyl-Coa | NADPH + H+ + (2E)-Hexadecenoyl-[acp] <-> NADP + hexadecanoyl-acp | cytosol | 1.3.1.10, 2.3.1.85 | cko:CKO_01375 | -
Acyl-Coenzyme A Ligase | Palmitate + ATP + CoA -> PPi + AMP + H+ + Palmitoyl-CoA | cytosol | 6.2.1.3 | ecli:ECNIH5_12665 or bgm:CAL15_20670 or cmi:CMM_1414 or rrs:RoseRS_2094 | -

Genes: cko:CKO_04924, salu:DC74_5495, cko:CKO_00462, pary:A4V02_06315, cir:C2U53_20500, cell:CBR65_03450, cko:CKO_04921, sof:NCTC11214_00600, aok:A3BBH6_12050, cko:CKO_03181, cko:CKO_00470, cko:CKO_04667, cko:CKO_04666, sty:STY2597, cko:CKO_04923, dwd:DSCW_59070, sof:NCTC11214_00598, cko:CKO_01965, cko:CKO_03730, rbar:AWN76_013515, pchi:PC41400_16095, abas:ACPOL_1082, cdn:BN940_01441, rgl:CS053_06415, cko:CKO_02114, cro:ROD_01831, fis:FIS3754_49820, beo:BEH_10690, cko:CKO_01966, cko:CKO_04762, kpp:A79E_1668, stk:STP_0206, cko:CKO_01375, ecli:ECNIH5_12665, bgm:CAL15_20670, cmi:CMM_1414, rrs:RoseRS_2094

Subsystem: Fatty acid biosynthesis